One subsystem of AGORA2 Enterococcus faecalis SF370, a genome-scale metabolic model of Enterococcus faecalis SF370, version 2.01: 3 reactions.

- 2 H2O + Kestose (2 fru, 1 glc inulin-type fructo-oligosaccharide) → 2 D-Fructose + D-glucose in the extracellular space. Beta-2-1 fructan degradation, extracellular (EC 3.2.1.65), no gene assigned.
- 4 H2O + Kestopentaose (4 fru, 1 glc inulin-type fructo-oligosaccharide) → 4 D-Fructose + D-glucose in the extracellular space. Beta-2-1 fructan degradation, extracellular (EC 3.2.1.65), no gene assigned.
- 3 H2O + Kestotetraose (3 fru, 1 glc inulin-type fructo-oligosaccharide) → 3 D-Fructose + D-glucose in the extracellular space. Beta-2-1 fructan degradation, extracellular (EC 3.2.1.65), no gene assigned.

Subsystem: Plant polysaccharide degradation